Cofactor and Prosthetic Group Biosynthesis in Synechococcus elongatus PCC 6301
Subsystem of KBase model GCF_000010065.1, a genome-scale metabolic model of Synechococcus elongatus PCC 6301. It holds 5 reactions and 10 genes.
The model file names no subsystems; reactions are grouped by the subsystem or pathway that their identifiers have in BiGG, VMH, KEGG or MetaCyc, so a group may be only a fragment of its pathway.

reaction | equation | compartment | EC | gene rule | PMID
rxn08180_c0: Biotin synthase | S-Adenosyl-L-methionine + S + Dethiobiotin -> L-Methionine + H+ + BIOT + 5'-Deoxyadenosine | cytosol | 2.8.1.6 | SYC_RS05820 | -
rxn05293_c0: 2C-methyl-D-erythritol 2,4 cyclodiphosphate dehydratase | NADH + H+ + 2-C-methyl-D-erythritol2-4-cyclodiphosphate -> H2O + NAD + 1-Hydroxy-2-methyl-2-butenyl 4-diphosphate | cytosol | - | SYC_RS04295 | -
rxn09310_c0: thiazole phosphate synthesis | ATP + L-Tyrosine + L-Cysteine + 1-deoxy-D-xylulose5-phosphate -> H2O + CO2 + PPi + AMP + L-Alanine + 2 H+ + 4-Methyl-5--2-phosphoethyl-thiazole + 4-Hydroxy-benzylalcohol | cytosol | - | SYC_RS08255 and SYC_RS11470 and SYC_RS05025 and SYC_RS02525 and SYC_RS07150 and SYC_RS01530 and SYC_RS09035 | -
rxn04046_c0: Cobalt-precorrin-2 C(20)-methyltransferase | S-Adenosyl-L-methionine + 2 H+ + Cobalt-precorrin 2 <-> S-Adenosyl-homocysteine + Cobalt-precorrin 3 | cytosol | 2.1.1.151 | SYC_RS11860 | -
rxn10094_c0: S-adenosylmethione:2-demethylmenaquinone methyltransferase | S-Adenosyl-L-methionine + 2-Demethylmenaquinone 8 -> S-Adenosyl-homocysteine + H+ + Menaquinone 8 | cytosol | - | - | -

Genes: SYC_RS05820, SYC_RS04295, SYC_RS08255, SYC_RS11470, SYC_RS05025, SYC_RS02525, SYC_RS07150, SYC_RS01530, SYC_RS09035, SYC_RS11860